Pathway: Monobactam biosynthesis - Mycolicibacterium neoaurum VKM Ac-1815D
KEGG pathway mne00261
Organism: Mycolicibacterium neoaurum VKM Ac-1815D (Prokaryotes > Bacteria > Actinomycetota > Mycolicibacterium)
The steps and any description are KEGG's general ones. This genome's genes are matched to them by orthology.
Class: Metabolism > Biosynthesis of other secondary metabolites

Monobactams are beta-lactam antibiotics containing a monocyclic beta-lactam nucleus, which is structurally different from penicillin and cephalosporin core structures with another fused ring. This diagram shows biosynthesis of nocardicin A, a naturally occurring monobactam, via the pentapeptide formed by condensation of L-4-hydroxyphenylglycine (L-pHPG), L-arginine and L-serine. Other naturally occurring monobactams are also shown but the biosynthetic pathway is not yet fully characterized. Sulfazecin and other 3-aminomonobactamic acid derivatives are derived from serine or threonine, and tabtoxinine-beta-lactam is a phytotoxin. Aztreonam, a synthetic monobactam originally isolated as SQ 26,180 from Chromobacterium violaceum, is the first clinically used monobactam.

Reactions:
- L-4-Hydroxyphenylglycine + L-Arginine + L-Serine => Nocardicin G. 5 ATP + 3 L-4-Hydroxyphenylglycine + L-Arginine + L-Serine + H2O <=> 5 AMP + 5 Diphosphate + Nocardicin G + L-4-Hydroxyphenylglycyl-L-arginine (R10880). Catalysed by MbtH protein: D174_18775.
- L-Aspartate => 4-Phospho-L-aspartate. ATP + L-Aspartate <=> ADP + 4-Phospho-L-aspartate (R00480, EC 2.7.2.4). Catalysed by aspartate kinase: D174_25605.
- Sulfate => Adenylyl sulfate. ATP + Sulfate <=> Diphosphate + Adenylyl sulfate (R00529, EC 2.7.7.4). Catalysed by bifunctional enzyme CysN/CysC: D174_03850, D174_20365; sulfate adenylyltransferase subunit 2: D174_03855, D174_20370.
- Pyruvate + L-Aspartate 4-semialdehyde => (2S,4S)-4-Hydroxy-2,3,4,5-tetrahydrodipicolinate. L-Aspartate 4-semialdehyde + Pyruvate <=> (2S,4S)-4-Hydroxy-2,3,4,5-tetrahydrodipicolinate + H2O (R10147, EC 4.3.3.7). Catalysed by 4-hydroxy-tetrahydrodipicolinate synthase: D174_06020, D174_11740.
- (2S,4S)-4-Hydroxy-2,3,4,5-tetrahydrodipicolinate => 2,3,4,5-Tetrahydrodipicolinate. 2,3,4,5-Tetrahydrodipicolinate + NAD+ + H2O <=> (2S,4S)-4-Hydroxy-2,3,4,5-tetrahydrodipicolinate + NADH + H+ (R04198, EC 1.17.1.8). Catalysed by 4-hydroxy-tetrahydrodipicolinate reductase: D174_11660, D174_22330.
- (2S,4S)-4-Hydroxy-2,3,4,5-tetrahydrodipicolinate => 2,3,4,5-Tetrahydrodipicolinate. 2,3,4,5-Tetrahydrodipicolinate + NADP+ + H2O <=> (2S,4S)-4-Hydroxy-2,3,4,5-tetrahydrodipicolinate + NADPH + H+ (R04199, EC 1.17.1.8). Catalysed by 4-hydroxy-tetrahydrodipicolinate reductase: D174_11660, D174_22330.

Other genes on the map:
- D174_25600: aspartate-semialdehyde dehydrogenase [K00133; EC 1.2.1.11]
